Gut microbiome atlas model msp_0216: genome-scale metabolic model of Odoribacter laneus (metagenomic species pangenome msp_0216)
An automatically built model of a metagenomic species pangenome from the Human Gut Microbiome Atlas. It has no gene rules.

The model has 1786 reactions, 1723 metabolites and 0 genes. Metabolites by compartment: cytosol 1571, boundary 151, extracellularC 1.
The model file names no subsystems; reactions are grouped by the subsystem or pathway that their identifiers have in BiGG, VMH, KEGG or MetaCyc, so a group may be only a fragment of its pathway.

Subsystems (reactions, genes):
- Reactions with no subsystem: 520, 0
- Transport: 162, 0
- Exchange and demand reactions: 142, 0
- Purine metabolism: 71, 0
- Pyrimidine metabolism: 48, 0
- Fatty acid biosynthesis: 43, 0
- Porphyrin and chlorophyll metabolism: 32, 0
- Arginine and proline metabolism: 30, 0
- Amino sugar and nucleotide sugar metabolism: 26, 0
- Glycine, serine and threonine metabolism: 24, 0
- Starch and sucrose metabolism: 22, 0
- Cysteine and methionine metabolism: 22, 0
- Alanine, aspartate and glutamate metabolism: 21, 0
- Glycolysis / Gluconeogenesis: 19, 0
- Nicotinate and nicotinamide metabolism: 19, 0
- Ubiquinone and other terpenoid-quinone biosynthesis: 19, 0
- Galactose metabolism: 18, 0
- Aminoacyl-tRNA biosynthesis: 18, 0
- One carbon pool by folate: 17, 0
- Steroid hormone biosynthesis: 17, 0
- Pentose and glucuronate interconversions: 16, 0
- Lysine biosynthesis: 16, 0
- Pentose phosphate pathway: 16, 0
- Histidine metabolism: 16, 0
- Terpenoid backbone biosynthesis: 16, 0
- Pantothenate and CoA biosynthesis: 14, 0
- Phenylalanine, tyrosine and tryptophan biosynthesis: 14, 0
- Lipopolysaccharide biosynthesis: 14, 0
- Folate biosynthesis: 13, 0
- Glycerophospholipid metabolism: 13, 0
- Drug metabolism - other enzymes: 13, 0
- Vitamin B6 metabolism: 12, 0
- Pyruvate metabolism: 12, 0
- Valine, leucine and isoleucine biosynthesis: 12, 0
- Riboflavin metabolism: 11, 0
- Thiamine metabolism: 11, 0
- Fatty Acid Degradation: 10, 0
- Butanoate metabolism: 9, 0
- Primary bile acid biosynthesis: 9, 0
- Lysine degradation: 8, 0
- Valine, leucine and isoleucine degradation: 8, 0
- Glycerolipid metabolism: 8, 0
- Fructose and mannose metabolism: 8, 0
- Propanoate metabolism: 8, 0
- Peptidoglycan biosynthesis: 8, 0
- Streptomycin biosynthesis: 7, 0
- Selenocompound metabolism: 7, 0
- Glutathione metabolism: 6, 0
- beta-Alanine metabolism: 6, 0
- Methane metabolism: 6, 0
- Tryptophan metabolism: 6, 0
- Phenylalanine metabolism: 6, 0
- Sphingolipid metabolism: 6, 0
- Nitrogen metabolism: 5, 0
- Citrate cycle (TCA cycle): 5, 0
- Glyoxylate and dicarboxylate metabolism: 5, 0
- Sulfur metabolism: 5, 0
- Biotin metabolism: 5, 0
- Cyanoamino acid metabolism: 5, 0
- Chloroalkane and chloroalkene degradation: 5, 0
- Taurine and hypotaurine metabolism: 4, 0
- D-Glutamine and D-glutamate metabolism: 4, 0
- Inositol phosphate metabolism: 4, 0
- Benzoate degradation: 4, 0
- Aminobenzoate degradation: 4, 0
- D-Alanine metabolism: 3, 0
- Carotenoid biosynthesis: 3, 0
- alpha-Linolenic acid metabolism: 3, 0
- Nitrotoluene degradation: 3, 0
- Retinol metabolism: 3, 0
- Phosphonate and phosphinate metabolism: 2, 0
- Carbon fixation in photosynthetic organisms: 2, 0
- L-idonate degradation: 2, 0
- Tyrosine metabolism: 2, 0
- Ascorbate and aldarate metabolism: 2, 0
- Caprolactam degradation: 2, 0
- Phenylpropanoid biosynthesis: 2, 0
- Biosynthesis of 12-, 14- and 16-membered macrolides: 2, 0
- Butirosin and neomycin biosynthesis: 2, 0
- Limonene and pinene degradation: 2, 0
- Naphthalene degradation: 2, 0
- glycine betaine biosynthesis IV (from glycine): 2, 0
- Ether lipid metabolism: 2, 0
- Lipoic acid metabolism: 2, 0
- (aminomethyl)phosphonate degradation: 1, 0
- nylon-6 oligomer degradation: 1, 0
- pyruvate fermentation to acetate and lactate I: 1, 0
- superoxide radicals degradation: 1, 0
- glucose and glucose-1-phosphate degradation: 1, 0
- superpathway of chorismate metabolism: 1, 0
- S-methyl-5-thio-alpha-D-ribose 1-phosphate degradation II: 1, 0
- pentose phosphate pathway (oxidative branch) I: 1, 0
- trehalose biosynthesis I: 1, 0
- glycerol degradation V: 1, 0
- choline-O-sulfate degradation: 1, 0
- Synthesis and degradation of ketone bodies: 1, 0
- superpathway of (Kdo)2-lipid A biosynthesis: 1, 0
- succinoglycan biosynthesis: 1, 0
- sedoheptulose bisphosphate bypass: 1, 0
- L-lysine biosynthesis I: 1, 0
- glycocholate metabolism (bacteria): 1, 0
- phenylmercury acetate degradation: 1, 0
- superpathway of seleno-compound metabolism: 1, 0
- D-Arginine and D-ornithine metabolism: 1, 0
- lactose degradation II: 1, 0
- Polycyclic aromatic hydrocarbon degradation: 1, 0
- Chlorocyclohexane and chlorobenzene degradation: 1, 0
- poly(ribitol phosphate) wall teichoic acid biosynthesis I (B. subtilis): 1, 0
- acetyl-CoA fermentation to butanoate II: 1, 0
- Biosynthesis of ansamycins: 1, 0
- Bisphenol degradation: 1, 0
- Metabolism of xenobiotics by cytochrome P450: 1, 0
- oxalate degradation II: 1, 0
- long-chain fatty acid activation: 1, 0
- hydrogen oxidation II (aerobic, NAD): 1, 0
- N-Glycan biosynthesis: 1, 0
- S-adenosyl-L-methionine cycle I: 1, 0
- Salmonella enterica serotype O:4 O antigen biosynthesis (group B1): 1, 0
- Glycosphingolipid biosynthesis - ganglio series: 1, 0
- Penicillin and cephalosporin biosynthesis: 1, 0
- hydrogen oxidation III (anaerobic, NADP): 1, 0
- hypusine biosynthesis: 1, 0
- UREA CYCLE: 1, 0
- Biosynthesis of unsaturated fatty acids: 1, 0
- Styrene degradation: 1, 0
- enterobacterial common antigen biosynthesis: 1, 0
- superpathway of cytosolic glycolysis (plants), pyruvate dehydrogenase and TCA cycle: 1, 0
- superpathway of fatty acid biosynthesis II (plant): 1, 0
- palmitate biosynthesis I (animals and fungi): 1, 0
- superpathway of branched chain amino acid biosynthesis: 1, 0
- spermine and spermidine degradation I: 1, 0
- Flavone and flavonol biosynthesis: 1, 0
- 1,5-anhydrofructose degradation: 1, 0
- sulfide oxidation III (persulfide dioxygenase): 1, 0
- ketogluconate metabolism: 1, 0
- ATP biosynthesis: 1, 0
- L-leucine degradation I: 1, 0

Biomass reaction Biomass_Bacteria: 54.613 H2O + 59.98 ATP + 0.001787 NAD + 4.5e-05 NADH + 0.000335 NADPH + 0.000112 NADP + 0.000168 CoA + 0.01128 NH3 + 0.000223 FAD + 0.000223 Pyridoxal phosphate + 0.000223 S-Adenosyl-L-methionine + 0.000279 Acetyl-CoA + 0.2557 L-Glutamate + 0.000223 Heme + 0.003008 Mn2+ + 0.5953 Glycine + 0.003008 Zn2+ + 0.4991 L-Alanine + 0.2091 GTP + 0.3334 L-Lysine + 0.2342 L-Aspartate + 0.000223 GSH + 0.00376 Sulfate + 0.2874 L-Arginine + 0.1298 CTP + 0.2557 L-Glutamine + 0.2097 L-Serine + 0.000223 TPP + 0.003008 Cu2+ + 0.1493 L-Methionine + 0.1401 UTP + 0.004512 Ca2+ + 0.05523 L-Tryptophan + 0.18 L-Phenylalanine + 0.134 L-Tyrosine + 3.1e-05 Malonyl-CoA + 9.8e-05 Succinyl-CoA + 0.08899 L-Cysteine + 0.000223 Tetrahydrofolate + 0.004512 Cl- + 0.4378 L-Leucine + 0.02481 dATP + 0.03327 Putrescine + 0.0921 L-Histidine + 0.000223 5-10-Methylenetetrahydrofolate + 0.2148 L-Proline + 0.2342 L-Asparagine + 0.003008 Co2+ + 0.4119 L-Valine + 0.2465 L-Threonine + 0.000223 10-Formyltetrahydrofolate + 0.000223 Chorismate + 0.000223 Riboflavin + 0.02561 dGTP + 0.007519 Mg + 0.006744 Spermidine + 0.2823 L-Isoleucine + 0.000223 5-Methyltetrahydrofolate + 0.02561 dCTP + 0.02481 TTP + 0.000223 Siroheme + 5.5e-05 Bactoprenyl diphosphate + 0.006767 Fe2+ + 0.006767 fe3 + 0.001345 two linked disacharide tripeptide murein units (uncrosslinked, middle of chain) + 0.000605 two disacharide linked murein units, tripeptide crosslinked tetrapeptide (A2pm->D-ala) (middle of chain) + 0.005381 two linked disacharide tetrapeptide murein units (uncrosslinked, middle of chain) + 0.005448 two disacharide linked murein units, tetrapeptide corsslinked tetrapeptide (A2pm->D-ala) (middle of chain) + 0.000673 three disacharide linked murein units (tetrapeptide crosslinked tetrapeptide (A2pm->D-ala) & tetrapeptide corsslinked tetrapeptide (A2pm->D-ala)) (middle of chain) => 59.81 ADP + 58.8062 Phosphate + 0.7498 PPi + 59.81 H+ + Biomass